One subsystem of AGORA2 Capnocytophaga sp oral taxon 412 str F0487, a genome-scale metabolic model of Capnocytophaga sp oral taxon 412 str F0487, version 2.01: 209 reactions.

1. 1,2-Diacyl-sn-glycerol (dioctadecanoyl, n-C18:0) diffusion extracellular to periplasm
   1,2-Diacyl-sn-glycerol (dioctadecanoyl, n-C18:0) [extracellular space] ⇌ 1,2-Diacyl-sn-glycerol (dioctadecanoyl, n-C18:0) [periplasm]

2. 1,2 diacylglycerol transport (extracellular to cytoplasm, n-C18:0), periplasmatic
   1,2-Diacyl-sn-glycerol (dioctadecanoyl, n-C18:0) [periplasm] → 1,2-Diacyl-sn-glycerol (dioctadecanoyl, n-C18:0) [cytosol]

3. meso-2,6-Diaminoheptanedioate diffusion extracellular to periplasm
   meso-2,6-Diaminoheptanedioate [extracellular space] ⇌ meso-2,6-Diaminoheptanedioate [periplasm]

4. M-diaminopimelic acid ABC transport, periplasmatic
   meso-2,6-Diaminoheptanedioate [periplasm] + ATP [cytosol] + H2O [cytosol] → meso-2,6-Diaminoheptanedioate [cytosol] + ADP [cytosol] + H+ [cytosol] + phosphate [cytosol]

5. 7-Aminoclonazepam diffusion extracellular to periplasm
   7-Aminoclonazepam [extracellular space] ⇌ 7-Aminoclonazepam [periplasm]

6. 7-Aminoclonazepam transport, reversible, hypothetical reaction, periplasmatic
   7-Aminoclonazepam [periplasm] ⇌ 7-Aminoclonazepam [cytosol]

7. acetate diffusion extracellular to periplasm
   Acetate [extracellular space] ⇌ Acetate [periplasm]

8. acetate transporter, periplasmatic
   Acetate [periplasm] ⇌ Acetate [cytosol]

9. Adenosine diffusion extracellular to periplasm
   Adenosine [extracellular space] ⇌ Adenosine [periplasm]

10. Adenosine Transport Cnt3, periplasmatic
   Adenosine [periplasm] + H+ [periplasm] ⇌ Adenosine [cytosol] + H+ [cytosol]

11. L-alanyl-L-aspartate diffusion extracellular to periplasm
   L-alanyl-L-aspartate [extracellular space] ⇌ L-alanyl-L-aspartate [periplasm]

12. L-alanyl-L-aspartate transport via ABC system, periplasmatic
   L-alanyl-L-aspartate [periplasm] + ATP [cytosol] + H2O [cytosol] → ADP [cytosol] + L-alanyl-L-aspartate [cytosol] + H+ [cytosol] + phosphate [cytosol]

13. L-alanyl-L-glutamine diffusion extracellular to periplasm
   L-alanyl-L-glutamine [extracellular space] ⇌ L-alanyl-L-glutamine [periplasm]

14. L-alanyl-L-glutamine transport via ABC system, periplasmatic
   L-alanyl-L-glutamine [periplasm] + ATP [cytosol] + H2O [cytosol] → ADP [cytosol] + L-alanyl-L-glutamine [cytosol] + H+ [cytosol] + phosphate [cytosol]

15. L-alanyl-L-glutamate diffusion extracellular to periplasm
   L-alanyl-L-glutamate [extracellular space] ⇌ L-alanyl-L-glutamate [periplasm]

16. L-alanyl-L-glutamate transport via ABC system, periplasmatic
   L-alanyl-L-glutamate [periplasm] + ATP [cytosol] + H2O [cytosol] → ADP [cytosol] + L-alanyl-L-glutamate [cytosol] + H+ [cytosol] + phosphate [cytosol]

17. L-alanylglycine diffusion extracellular to periplasm
   L-alanylglycine [extracellular space] ⇌ L-alanylglycine [periplasm]

18. L-alanylglycine transport via ABC system, periplasmatic
   L-alanylglycine [periplasm] + ATP [cytosol] + H2O [cytosol] → ADP [cytosol] + L-alanylglycine [cytosol] + H+ [cytosol] + phosphate [cytosol]

19. L-alanyl-L-histidine diffusion extracellular to periplasm
   L-alanyl-L-histidine [extracellular space] ⇌ L-alanyl-L-histidine [periplasm]

20. L-alanyl-L-histidine transport via ABC system, periplasmatic
   L-alanyl-L-histidine [periplasm] + ATP [cytosol] + H2O [cytosol] → ADP [cytosol] + L-alanyl-L-histidine [cytosol] + H+ [cytosol] + phosphate [cytosol]

21. L-alanyl-L-leucine diffusion extracellular to periplasm
   L-alanyl-L-leucine [extracellular space] ⇌ L-alanyl-L-leucine [periplasm]

22. L-alanyl-L-leucine transport via ABC system, periplasmatic
   L-alanyl-L-leucine [periplasm] + ATP [cytosol] + H2O [cytosol] → ADP [cytosol] + L-alanyl-L-leucine [cytosol] + H+ [cytosol] + phosphate [cytosol]

23. L-alanyl-L-threonine diffusion extracellular to periplasm
   L-alanyl-L-threonine [extracellular space] ⇌ L-alanyl-L-threonine [periplasm]

24. L-alanyl-L-threonine transport via ABC system, periplasmatic
   L-alanyl-L-threonine [periplasm] + ATP [cytosol] + H2O [cytosol] → ADP [cytosol] + L-alanyl-L-threonine [cytosol] + H+ [cytosol] + phosphate [cytosol]

25. 7-Amino Nitrozepam diffusion extracellular to periplasm
   7-Amino Nitrozepam [extracellular space] ⇌ 7-Amino Nitrozepam [periplasm]

26. 7-Amino Nitrozepam transport, reversible, hypothetical reaction, periplasmatic
   7-Amino Nitrozepam [periplasm] ⇌ 7-Amino Nitrozepam [cytosol]

27. L-arginine diffusion extracellular to periplasm
   L-arginine [extracellular space] ⇌ L-arginine [periplasm]

28. L arginine transport in via proton symport, periplasmatic
   L-arginine [periplasm] + H+ [periplasm] → L-arginine [cytosol] + H+ [cytosol]

29. Y+Lat2 Utilized Transport, periplasmatic
   L-arginine [periplasm] + Ornithine [cytosol] ⇌ L-arginine [cytosol] + Ornithine [periplasm]

30. Ornithine diffusion extracellular to periplasm
   Ornithine [extracellular space] ⇌ Ornithine [periplasm]

31. Brivudine diffusion extracellular to periplasm
   Brivudine [extracellular space] ⇌ Brivudine [periplasm]

32. Brivudine transport in via proton symport, periplasmatic
   Brivudine [periplasm] + H+ [periplasm] → Brivudine [cytosol] + H+ [cytosol]

33. (E)-5-(2-Bromovinyl)Uracil export, periplasmatic
   (E)-5-(2-Bromovinyl)Uracil [cytosol] → (E)-5-(2-Bromovinyl)Uracil [periplasm]

34. (E)-5-(2-Bromovinyl)Uracil diffusion extracellular to periplasm
   (E)-5-(2-Bromovinyl)Uracil [extracellular space] ⇌ (E)-5-(2-Bromovinyl)Uracil [periplasm]

35. calcium(2+) diffusion extracellular to periplasm, EC 3.6.3.8
   calcium(2+) [extracellular space] ⇌ calcium(2+) [periplasm]

36. citrate-ca2[c]:H+ symporter, periplasmatic
   calcium(2+) [periplasm] + Citrate [periplasm] + H+ [periplasm] ⇌ calcium(2+) [cytosol] + Citrate [cytosol] + H+ [cytosol]

37. cadmium transport out via ABC system, periplasmatic
   ATP [cytosol] + Cadmium [cytosol] + H2O [cytosol] → ADP [cytosol] + Cadmium [periplasm] + H+ [cytosol] + phosphate [cytosol]

38. cadmium transport out via antiport, reversible, periplasmatic
   Cadmium [cytosol] + H+ [periplasm] + potassium [periplasm] ⇌ Cadmium [periplasm] + H+ [cytosol] + potassium [cytosol]

39. Cadmium diffusion extracellular to periplasm
   Cadmium [extracellular space] ⇌ Cadmium [periplasm]

40. potassium transport via uniport reversible (facilitated diffusion), periplasmatic
   potassium [periplasm] ⇌ potassium [cytosol]

41. potassium proton antiporter irreversible, periplasmatic
   H+ [periplasm] + potassium [cytosol] → H+ [cytosol] + potassium [periplasm]

42. potassium diffusion extracellular to periplasm
   potassium [extracellular space] ⇌ potassium [periplasm]

43. ZN2t4, periplasmatic
   H+ [periplasm] + potassium [periplasm] + Zinc [cytosol] ⇌ H+ [cytosol] + potassium [cytosol] + Zinc [periplasm]

44. Zinc diffusion extracellular to periplasm
   Zinc [extracellular space] ⇌ Zinc [periplasm]

45. L-cysteinylglycine diffusion extracellular to periplasm
   L-cysteinylglycine [extracellular space] ⇌ L-cysteinylglycine [periplasm]

46. L-cysteinylglycine transport via ABC system, periplasmatic
   ATP [cytosol] + L-cysteinylglycine [periplasm] + H2O [cytosol] → ADP [cytosol] + L-cysteinylglycine [cytosol] + H+ [cytosol] + phosphate [cytosol]

47. Chloramphenicol diffusion extracellular to periplasm
   Chloramphenicol [extracellular space] ⇌ Chloramphenicol [periplasm]

48. Chloramphenicol transport, reversible, hypothetical reaction, periplasmatic
   Chloramphenicol [periplasm] ⇌ Chloramphenicol [cytosol]

49. Citrate diffusion extracellular to periplasm
   Citrate [extracellular space] ⇌ Citrate [periplasm]

50. Chloride diffusion extracellular to periplasm
   Chloride [extracellular space] ⇌ Chloride [periplasm]

51. Major Facilitator(MFS) TCDB:2.A.1.14.6, periplasmatic
   Chloride [periplasm] ⇌ Chloride [cytosol]

52. carbon dioxide diffusion extracellular to periplasm
   CO2 [extracellular space] ⇌ CO2 [periplasm]

53. CO2 Transporter via Diffusion, periplasmatic
   CO2 [periplasm] ⇌ CO2 [cytosol]

54. Co2+ diffusion extracellular to periplasm
   Co2+ [extracellular space] ⇌ Co2+ [periplasm]

55. cobalt transport in/out via permease (no H+), periplasmatic
   Co2+ [cytosol] ⇌ Co2+ [periplasm]

56. Cu2+ diffusion extracellular to periplasm
   Cu2+ [extracellular space] ⇌ Cu2+ [periplasm]

57. Copper transport via ABC system, periplasmatic
   ATP [cytosol] + Cu2+ [periplasm] + H2O [cytosol] → ADP [cytosol] + Cu2+ [cytosol] + H+ [cytosol] + phosphate [cytosol]

58. Copper export via ATPase, periplasmatic
   ATP [cytosol] + Cu2+ [cytosol] + H2O [cytosol] → ADP [cytosol] + Cu2+ [periplasm] + H+ [cytosol] + phosphate [cytosol]

59. Cytidine diffusion extracellular to periplasm
   Cytidine [extracellular space] ⇌ Cytidine [periplasm]

60. Cytidine Transport in via Proton Symport, Reversible, periplasmatic
   Cytidine [periplasm] + H+ [periplasm] ⇌ Cytidine [cytosol] + H+ [cytosol]

61. Clonazepam diffusion extracellular to periplasm
   Clonazepam [extracellular space] ⇌ Clonazepam [periplasm]

62. Clonazepam transport, reversible, hypothetical reaction, periplasmatic
   Clonazepam [periplasm] ⇌ Clonazepam [cytosol]

63. 2-deoxyadenosine diffusion extracellular to periplasm
   2-deoxyadenosine [extracellular space] ⇌ 2-deoxyadenosine [periplasm]

64. deoxyadenosine transport in via proton symport reversible, periplasmatic
   2-deoxyadenosine [periplasm] + H+ [periplasm] ⇌ 2-deoxyadenosine [cytosol] + H+ [cytosol]

65. Deoxycytidine diffusion extracellular to periplasm
   Deoxycytidine [extracellular space] ⇌ Deoxycytidine [periplasm]

66. deoxycytidine transport in via proton symport reversible, periplasmatic
   Deoxycytidine [periplasm] + H+ [periplasm] ⇌ Deoxycytidine [cytosol] + H+ [cytosol]

67. laurate diffusion extracellular to periplasm
   laurate [extracellular space] ⇌ laurate [periplasm]

68. Fatty acid (dodecanoate) transport via facilitated irreversible diffusion, periplasmatic
   laurate [periplasm] ⇌ laurate [cytosol]

69. Gemcitabine diffusion extracellular to periplasm
   Gemcitabine [extracellular space] ⇌ Gemcitabine [periplasm]

70. Gemcitabine (2,2-difluorodeoxycytidine) Purine nucleoside ABC transporter, periplasmatic
   ATP [cytosol] + Gemcitabine [periplasm] + H2O [cytosol] → ADP [cytosol] + Gemcitabine [cytosol] + H+ [cytosol] + phosphate [cytosol]

71. 2,2-Difluorodeoxyuridine export, periplasmatic
   2,2-Difluorodeoxyuridine [cytosol] → 2,2-Difluorodeoxyuridine [periplasm]

72. 2,2-Difluorodeoxyuridine diffusion extracellular to periplasm
   2,2-Difluorodeoxyuridine [extracellular space] ⇌ 2,2-Difluorodeoxyuridine [periplasm]

73. Deoxyguanosine diffusion extracellular to periplasm
   Deoxyguanosine [extracellular space] ⇌ Deoxyguanosine [periplasm]

74. deoxyguanosine transport in via proton symport, periplasmatic
   Deoxyguanosine [periplasm] + H+ [periplasm] → Deoxyguanosine [cytosol] + H+ [cytosol]

75. Deoxyinosine diffusion extracellular to periplasm
   Deoxyinosine [extracellular space] ⇌ Deoxyinosine [periplasm]

76. deoxyinosine transport in via proton symport, periplasmatic
   Deoxyinosine [periplasm] + H+ [periplasm] → Deoxyinosine [cytosol] + H+ [cytosol]

77. Deoxyuridine diffusion extracellular to periplasm
   Deoxyuridine [extracellular space] ⇌ Deoxyuridine [periplasm]

78. deoxyuridine transport in via proton symport, periplasmatic
   Deoxyuridine [periplasm] + H+ [periplasm] → Deoxyuridine [cytosol] + H+ [cytosol]

79. Fe2+ diffusion extracellular to periplasm
   Fe2+ [extracellular space] ⇌ Fe2+ [periplasm]

80. iron (II) transport via ABC system, periplasmatic
   ATP [cytosol] + Fe2+ [periplasm] + H2O [cytosol] → ADP [cytosol] + Fe2+ [cytosol] + H+ [cytosol] + phosphate [cytosol]

81. Fe3+ diffusion extracellular to periplasm
   Fe3+ [extracellular space] ⇌ Fe3+ [periplasm]

82. iron (III) transport via ABC system, periplasmatic, EC 3.6.3.30
   ATP [cytosol] + Fe3+ [periplasm] + H2O [cytosol] → ADP [cytosol] + Fe3+ [cytosol] + H+ [cytosol] + phosphate [cytosol]

83. D-Fructose diffusion extracellular to periplasm
   D-Fructose [extracellular space] ⇌ D-Fructose [periplasm]

84. Fumarate diffusion extracellular to periplasm
   Fumarate [extracellular space] ⇌ Fumarate [periplasm]

85. fumarate irreversible transport via symport, periplasmatic
   Fumarate [periplasm] + H+ [periplasm] → Fumarate [cytosol] + H+ [cytosol]

86. D-Galactose diffusion extracellular to periplasm
   D-Galactose [extracellular space] ⇌ D-Galactose [periplasm]

87. Galactose Transport (Uniport), periplasmatic
   D-Galactose [periplasm] ⇌ D-Galactose [cytosol]

88. glycolaldehyde diffusion extracellular to periplasm
   glycolaldehyde [extracellular space] ⇌ glycolaldehyde [periplasm]

89. Glycoaldehydye reversible transport, periplasmatic
   glycolaldehyde [periplasm] ⇌ glycolaldehyde [cytosol]

90. L-glutamate diffusion extracellular to periplasm
   L-glutamate [extracellular space] ⇌ L-glutamate [periplasm]

91. Na+/glutamate symport (reversible), periplasmatic
   L-glutamate [periplasm] + Sodium [periplasm] ⇌ L-glutamate [cytosol] + Sodium [cytosol]

92. Glycyl-L-asparagine diffusion extracellular to periplasm
   Glycyl-L-asparagine [extracellular space] ⇌ Glycyl-L-asparagine [periplasm]

93. Glycyl-L-asparagine transport via ABC system, periplasmatic
   ATP [cytosol] + Glycyl-L-asparagine [periplasm] + H2O [cytosol] → ADP [cytosol] + Glycyl-L-asparagine [cytosol] + H+ [cytosol] + phosphate [cytosol]

94. Glycyl-L-aspartate diffusion extracellular to periplasm
   Glycyl-L-aspartate [extracellular space] ⇌ Glycyl-L-aspartate [periplasm]

95. Glycyl-L-aspartate transport via ABC system, periplasmatic
   ATP [cytosol] + Glycyl-L-aspartate [periplasm] + H2O [cytosol] → ADP [cytosol] + Glycyl-L-aspartate [cytosol] + H+ [cytosol] + phosphate [cytosol]

96. Gly-Cys diffusion extracellular to periplasm
   Gly-Cys [extracellular space] ⇌ Gly-Cys [periplasm]

97. Gly-Cys ABC transporter, periplasmatic
   ATP [cytosol] + Gly-Cys [periplasm] + H2O [cytosol] → ADP [cytosol] + Gly-Cys [cytosol] + H+ [cytosol] + phosphate [cytosol]

98. Glycerol diffusion extracellular to periplasm
   Glycerol [extracellular space] ⇌ Glycerol [periplasm]

99. Glycerol Transport via Channel, periplasmatic
   Glycerol [cytosol] ⇌ Glycerol [periplasm]

100. Glycyl-L-glutamine diffusion extracellular to periplasm
   Glycyl-L-glutamine [extracellular space] ⇌ Glycyl-L-glutamine [periplasm]

101. Glycyl-L-glutamine transport via ABC system, periplasmatic
   ATP [cytosol] + Glycyl-L-glutamine [periplasm] + H2O [cytosol] → ADP [cytosol] + Glycyl-L-glutamine [cytosol] + H+ [cytosol] + phosphate [cytosol]

102. Glycyl-L-glutamate diffusion extracellular to periplasm
   Glycyl-L-glutamate [extracellular space] ⇌ Glycyl-L-glutamate [periplasm]

103. Glycyl-L-glutamate transport via ABC system, periplasmatic
   ATP [cytosol] + Glycyl-L-glutamate [periplasm] + H2O [cytosol] → ADP [cytosol] + Glycyl-L-glutamate [cytosol] + H+ [cytosol] + phosphate [cytosol]

104. Glycylleucine diffusion extracellular to periplasm
   Glycylleucine [extracellular space] ⇌ Glycylleucine [periplasm]

105. Transport of Glycylleucine by the Apical Pept1 Amino Acid Transporters, periplasmatic
   Glycylleucine [periplasm] + H+ [periplasm] → Glycylleucine [cytosol] + H+ [cytosol]

106. Glycyl-L-methionine diffusion extracellular to periplasm
   Glycyl-L-methionine [extracellular space] ⇌ Glycyl-L-methionine [periplasm]

107. Glycyl-L-methionine transport via ABC system, periplasmatic
   ATP [cytosol] + Glycyl-L-methionine [periplasm] + H2O [cytosol] → ADP [cytosol] + Glycyl-L-methionine [cytosol] + H+ [cytosol] + phosphate [cytosol]

108. Glycylphenylalanine diffusion extracellular to periplasm
   Glycylphenylalanine [extracellular space] ⇌ Glycylphenylalanine [periplasm]

109. Glycyl-L-phenylalanine transport via ABC system, periplasmatic
   ATP [cytosol] + Glycylphenylalanine [periplasm] + H2O [cytosol] → ADP [cytosol] + Glycylphenylalanine [cytosol] + H+ [cytosol] + phosphate [cytosol]

110. Glycylproline diffusion extracellular to periplasm
   Glycylproline [extracellular space] ⇌ Glycylproline [periplasm]

111. Glycyl-L-proline transport via ABC system, periplasmatic
   ATP [cytosol] + Glycylproline [periplasm] + H2O [cytosol] → ADP [cytosol] + Glycylproline [cytosol] + H+ [cytosol] + phosphate [cytosol]

112. Glycyl-L-tyrosine diffusion extracellular to periplasm
   Glycyl-L-tyrosine [extracellular space] ⇌ Glycyl-L-tyrosine [periplasm]

113. Glycyl-L-tyrosine transport via ABC system, periplasmatic
   ATP [cytosol] + Glycyl-L-tyrosine [periplasm] + H2O [cytosol] → ADP [cytosol] + Glycyl-L-tyrosine [cytosol] + H+ [cytosol] + phosphate [cytosol]

114. Water diffusion extracellular to periplasm
   H2O [extracellular space] ⇌ H2O [periplasm]

115. H2O Transport via Diffusion, periplasmatic
   H2O [periplasm] ⇌ H2O [cytosol]

116. Mercury (Hg+2) ABC transporter, periplasmatic
   ATP [cytosol] + H2O [cytosol] + Hg2+ [cytosol] → ADP [cytosol] + H+ [cytosol] + Hg2+ [periplasm] + phosphate [cytosol]

117. Hg2+ diffusion extracellular to periplasm
   Hg2+ [extracellular space] ⇌ Hg2+ [periplasm]

118. L-histidine diffusion extracellular to periplasm
   L-histidine [extracellular space] ⇌ L-histidine [periplasm]

119. L-histidine reversible transport via proton symport, periplasmatic
   H+ [periplasm] + L-histidine [periplasm] ⇌ H+ [cytosol] + L-histidine [cytosol]

120. proton diffusion extracellular to periplasm
   H+ [extracellular space] ⇌ H+ [periplasm]

121. L-isoleucine diffusion extracellular to periplasm
   L-isoleucine [extracellular space] ⇌ L-isoleucine [periplasm]

122. L-isoleucine reversible transport via proton symport, periplasmatic
   H+ [periplasm] + L-isoleucine [periplasm] ⇌ H+ [cytosol] + L-isoleucine [cytosol]

123. Inosine diffusion extracellular to periplasm
   Inosine [extracellular space] ⇌ Inosine [periplasm]

124. Inosine Transport in via Proton Symport, Reversible, periplasmatic
   H+ [periplasm] + Inosine [periplasm] ⇌ H+ [cytosol] + Inosine [cytosol]

125. Isocaproate diffusion extracellular to periplasm
   Isocaproate [extracellular space] ⇌ Isocaproate [periplasm]

126. Isocaproate transport via proton symport, periplasmatic
   H+ [periplasm] + Isocaproate [periplasm] ⇌ H+ [cytosol] + Isocaproate [cytosol]

127. Isovalerate, 3-Methylbutanoate diffusion extracellular to periplasm
   Isovalerate, 3-Methylbutanoate [extracellular space] ⇌ Isovalerate, 3-Methylbutanoate [periplasm]

128. Isovalerate transport via proton symport, periplasmatic
   H+ [periplasm] + Isovalerate, 3-Methylbutanoate [periplasm] ⇌ H+ [cytosol] + Isovalerate, 3-Methylbutanoate [cytosol]

129. Lactulose diffusion extracellular to periplasm
   Lactulose [extracellular space] ⇌ Lactulose [periplasm]

130. Lactulose transport via proton symport, periplasmatic
   H+ [periplasm] + Lactulose [periplasm] ⇌ H+ [cytosol] + Lactulose [cytosol]

131. D-lactate diffusion extracellular to periplasm
   D-lactate [extracellular space] ⇌ D-lactate [periplasm]

132. D-Lactate Transport via Proton Symport, periplasmatic
   H+ [periplasm] + D-lactate [periplasm] ⇌ H+ [cytosol] + D-lactate [cytosol]

133. L-lactate diffusion extracellular to periplasm
   L-lactate [extracellular space] ⇌ L-lactate [periplasm]

134. L-Lactate Reversible Transport via Proton Symport, periplasmatic
   H+ [periplasm] + L-lactate [periplasm] ⇌ H+ [cytosol] + L-lactate [cytosol]

135. L-leucine diffusion extracellular to periplasm
   L-leucine [extracellular space] ⇌ L-leucine [periplasm]

136. L-leucine reversible transport via proton symport, periplasmatic
   H+ [periplasm] + L-leucine [periplasm] ⇌ H+ [cytosol] + L-leucine [cytosol]

137. L-methionyl-L-alanine diffusion extracellular to periplasm
   L-methionyl-L-alanine [extracellular space] ⇌ L-methionyl-L-alanine [periplasm]

138. L-methionyl-L-alanine transport via ABC system, periplasmatic
   ATP [cytosol] + H2O [cytosol] + L-methionyl-L-alanine [periplasm] → ADP [cytosol] + H+ [cytosol] + L-methionyl-L-alanine [cytosol] + phosphate [cytosol]

139. L-methionine diffusion extracellular to periplasm
   L-methionine [extracellular space] ⇌ L-methionine [periplasm]

140. L-methionine reversible transport via proton symport, periplasmatic
   H+ [periplasm] + L-methionine [periplasm] ⇌ H+ [cytosol] + L-methionine [cytosol]

141. magnesium diffusion extracellular to periplasm
   magnesium [extracellular space] ⇌ magnesium [periplasm]

142. magnesium transport via ABC system, periplasmatic
   ATP [cytosol] + H2O [cytosol] + magnesium [periplasm] → ADP [cytosol] + H+ [cytosol] + magnesium [cytosol] + phosphate [cytosol]

143. magnesium transport in/out via permease (no H+), periplasmatic
   magnesium [cytosol] ⇌ magnesium [periplasm]

144. Mn2+ diffusion extracellular to periplasm
   Mn2+ [extracellular space] ⇌ Mn2+ [periplasm]

145. manganese transport in via proton symport, periplasmatic
   H+ [periplasm] + Mn2+ [periplasm] → H+ [cytosol] + Mn2+ [cytosol]

146. Menaquinone 7 diffusion extracellular to periplasm
   Menaquinone 7 [extracellular space] ⇌ Menaquinone 7 [periplasm]

147. Menaquinone secretion (menaquinone 7), periplasmatic
   Menaquinone 7 [periplasm] → Menaquinone 7 [cytosol]

148. Nitrous oxide diffusion extracellular to periplasm
   Nitrous oxide [extracellular space] ⇌ Nitrous oxide [periplasm]

149. Sodium diffusion extracellular to periplasm
   Sodium [extracellular space] ⇌ Sodium [periplasm]

150. Nicotinic acid transport by proton symport reversible, periplasmatic
   H+ [cytosol] + Nicotinate [cytosol] ⇌ H+ [periplasm] + Nicotinate [periplasm]

151. Nicotinate diffusion extracellular to periplasm
   Nicotinate [extracellular space] ⇌ Nicotinate [periplasm]

152. Nitrosochloramphenicol diffusion extracellular to periplasm
   Nitrosochloramphenicol [extracellular space] ⇌ Nitrosochloramphenicol [periplasm]

153. Nitrosochloramphenicol transport, reversible, hypothetical reaction, periplasmatic
   Nitrosochloramphenicol [periplasm] ⇌ Nitrosochloramphenicol [cytosol]

154. Transport of Ammonium ion, periplasmatic
   Ammonium [periplasm] ⇌ Ammonium [cytosol]

155. Ammonium diffusion extracellular to periplasm
   Ammonium [extracellular space] ⇌ Ammonium [periplasm]

156. NMN diffusion extracellular to periplasm
   NMN [extracellular space] ⇌ NMN [periplasm]

157. NMN permease, periplasmatic
   NMN [periplasm] → NMN [cytosol]

158. Nitric oxide diffusion extracellular to periplasm
   Nitric oxide [extracellular space] ⇌ Nitric oxide [periplasm]

159. Nitrazepam, Benzalin, Neozepam diffusion extracellular to periplasm
   Nitrazepam, Benzalin, Neozepam [extracellular space] ⇌ Nitrazepam, Benzalin, Neozepam [periplasm]

160. Nitrazepam transport, reversible, hypothetical reaction, periplasmatic
   Nitrazepam, Benzalin, Neozepam [periplasm] ⇌ Nitrazepam, Benzalin, Neozepam [cytosol]

161. O2 transport in via diffusion, periplasmatic
   O2 [periplasm] → O2 [cytosol]

162. O2 diffusion extracellular to periplasm
   O2 [extracellular space] ⇌ O2 [periplasm]

163. Lead diffusion extracellular to periplasm
   Lead [extracellular space] ⇌ Lead [periplasm]

164. Lead (Pb+2) ABC transporter, periplasmatic
   ATP [cytosol] + H2O [cytosol] + Lead [cytosol] → ADP [cytosol] + H+ [cytosol] + Lead [periplasm] + phosphate [cytosol]

165. Protoheme diffusion extracellular to periplasm
   Protoheme [extracellular space] ⇌ Protoheme [periplasm]

166. Heme transport via ABC system, periplasmatic
   ATP [cytosol] + H2O [cytosol] + Protoheme [periplasm] → ADP [cytosol] + H+ [cytosol] + Protoheme [cytosol] + phosphate [cytosol]

167. L-phenylalanine diffusion extracellular to periplasm
   L-phenylalanine [extracellular space] ⇌ L-phenylalanine [periplasm]

168. L-phenylalanine reversible transport via proton symport, periplasmatic
   H+ [periplasm] + L-phenylalanine [periplasm] ⇌ H+ [cytosol] + L-phenylalanine [cytosol]

169. PIt6b irreversible, periplasmatic
   H+ [periplasm] + phosphate [periplasm] → H+ [cytosol] + phosphate [cytosol]

170. PIt7ir, periplasmatic
   3 Sodium [periplasm] + phosphate [periplasm] → 3 Sodium [cytosol] + phosphate [cytosol]

171. hydrogenphosphate diffusion extracellular to periplasm
   phosphate [extracellular space] ⇌ phosphate [periplasm]

172. (R)-Pantothenate diffusion extracellular to periplasm
   (R)-Pantothenate [extracellular space] ⇌ (R)-Pantothenate [periplasm]

173. Pantothenate transport via ECF transporter, periplasmatic
   ATP [cytosol] + H2O [cytosol] + (R)-Pantothenate [periplasm] → ADP [cytosol] + H+ [cytosol] + phosphate [cytosol] + (R)-Pantothenate [cytosol]

174. Diphosphate export via proton symport, periplasmatic
   H+ [cytosol] + Diphosphate [cytosol] → H+ [periplasm] + Diphosphate [periplasm]

175. Diphosphate diffusion extracellular to periplasm
   Diphosphate [extracellular space] ⇌ Diphosphate [periplasm]

176. L-proline diffusion extracellular to periplasm
   L-proline [extracellular space] ⇌ L-proline [periplasm]

177. L-Proline Reversible Transport via Proton Symport, periplasmatic
   H+ [periplasm] + L-proline [periplasm] ⇌ H+ [cytosol] + L-proline [cytosol]

178. Putrescine diffusion extracellular to periplasm
   Putrescine [extracellular space] ⇌ Putrescine [periplasm]

179. putrescine transport in via proton symport, periplasmatic
   H+ [periplasm] + Putrescine [periplasm] → H+ [cytosol] + Putrescine [cytosol]

180. R406 diffusion extracellular to periplasm
   R406 [extracellular space] ⇌ R406 [periplasm]

181. R788 (Fostamatinib) diffusion extracellular to periplasm
   R788 (Fostamatinib) [extracellular space] ⇌ R788 (Fostamatinib) [periplasm]

182. L-serine diffusion extracellular to periplasm
   L-serine [extracellular space] ⇌ L-serine [periplasm]

183. L-serine reversible transport via proton symport, periplasmatic
   H+ [periplasm] + L-serine [periplasm] ⇌ H+ [cytosol] + L-serine [cytosol]

184. Siroheme diffusion extracellular to periplasm
   Siroheme [extracellular space] ⇌ Siroheme [periplasm]

185. Siroheme transport via ABC system, periplasmatic
   ATP [cytosol] + H2O [cytosol] + Siroheme [periplasm] → ADP [cytosol] + H+ [cytosol] + phosphate [cytosol] + Siroheme [cytosol]

186. sulfate diffusion extracellular to periplasm
   sulfate [extracellular space] ⇌ sulfate [periplasm]

187. sulfate transport in via proton symport, periplasmatic
   H+ [periplasm] + sulfate [periplasm] ⇌ H+ [cytosol] + sulfate [cytosol]

188. Spermidine diffusion extracellular to periplasm
   Spermidine [extracellular space] ⇌ Spermidine [periplasm]

189. spermidine transport via ABC system, periplasmatic, EC 3.6.3.31
   ATP [cytosol] + H2O [cytosol] + Spermidine [periplasm] → ADP [cytosol] + H+ [cytosol] + phosphate [cytosol] + Spermidine [cytosol]

190. Sorivudine diffusion extracellular to periplasm
   Sorivudine [extracellular space] ⇌ Sorivudine [periplasm]

191. Sorivudine transport in via proton symport, periplasmatic
   H+ [periplasm] + Sorivudine [periplasm] → H+ [cytosol] + Sorivudine [cytosol]

192. Succinate diffusion extracellular to periplasm
   Succinate [extracellular space] ⇌ Succinate [periplasm]

193. succinate transport via proton symport, periplasmatic
   H+ [periplasm] + Succinate [periplasm] ⇌ H+ [cytosol] + Succinate [cytosol]

194. Thiamin diffusion extracellular to periplasm
   Thiamin [extracellular space] ⇌ Thiamin [periplasm]

195. thiamine transport via ABC system, periplasmatic
   ATP [cytosol] + H2O [cytosol] + Thiamin [periplasm] → ADP [cytosol] + H+ [cytosol] + phosphate [cytosol] + Thiamin [cytosol]

196. L-threonine diffusion extracellular to periplasm
   L-threonine [extracellular space] ⇌ L-threonine [periplasm]

197. L-threonine reversible transport via proton symport, periplasmatic
   H+ [periplasm] + L-threonine [periplasm] ⇌ H+ [cytosol] + L-threonine [cytosol]

198. Thymidine diffusion extracellular to periplasm
   Thymidine [extracellular space] ⇌ Thymidine [periplasm]

199. Thymidine Transport in via Proton Symport Reversible, periplasmatic
   H+ [periplasm] + Thymidine [periplasm] ⇌ H+ [cytosol] + Thymidine [cytosol]

200. L-tryptophan diffusion extracellular to periplasm
   L-tryptophan [extracellular space] ⇌ L-tryptophan [periplasm]

201. L-tryptophan reversible transport via proton symport, periplasmatic
   H+ [periplasm] + L-tryptophan [periplasm] ⇌ H+ [cytosol] + L-tryptophan [cytosol]

202. tetradecanoate (n-C14:0) diffusion extracellular to periplasm
   tetradecanoate (n-C14:0) [extracellular space] ⇌ tetradecanoate (n-C14:0) [periplasm]

203. Tetradecanoate transport via proton symport, periplasmatic
   H+ [periplasm] + tetradecanoate (n-C14:0) [periplasm] → H+ [cytosol] + tetradecanoate (n-C14:0) [cytosol]

204. L-tyrosine diffusion extracellular to periplasm
   L-tyrosine [extracellular space] ⇌ L-tyrosine [periplasm]

205. L-tyrosine reversible transport via proton symport, periplasmatic
   H+ [periplasm] + L-tyrosine [periplasm] ⇌ H+ [cytosol] + L-tyrosine [cytosol]

206. Uridine diffusion extracellular to periplasm
   Uridine [extracellular space] ⇌ Uridine [periplasm]

207. Uridine Transport in via Proton Symport Reversible, periplasmatic
   H+ [periplasm] + Uridine [periplasm] ⇌ H+ [cytosol] + Uridine [cytosol]

208. L-valine diffusion extracellular to periplasm
   L-valine [extracellular space] ⇌ L-valine [periplasm]

209. L-valine reversible transport via proton symport, periplasmatic
   H+ [periplasm] + L-valine [periplasm] ⇌ H+ [cytosol] + L-valine [cytosol]

Subsystem: Transport, periplasmatic